Model Exported from COBRA Toolbox (emilpaulitz/PCM): Cyanoamino acid metabolism
Organism: Arabidopsis thaliana
3 reactions and 10 genes.

1. L-cysteine hydrogen-sulfide-lyase (adding HCN) (R03524), EC 4.4.1.9
   Cysteine + Hydrogen cyanide ⇌ H+, proton + Hydrosulfide + 3-Cyano-L-alanine  (chloroplast)
   Genes: Potri.002G160800 or Potri.014G086300
   Note: Evidence and GPR from Uniprot or BRENDA

2. L-asparagine hydro-lyase (3-cyanoalanine-forming) (R01267), EC 3.5.5.4, 4.2.1.65
   H2O, water + 3-Cyano-L-alanine → L-Asparagine  (chloroplast)
   Genes: Potri.004G199600 or Potri.006G207700 or Potri.009G161001 or Potri.016G074200
   Note: Evidence and GPR from Uniprot or BRENDA

3. L-asparagine amidohydrolase (R00485), EC 3.5.1.1, 3.5.1.38, 3.5.5.4
   H2O, water + L-Asparagine → Ammonia + Aspartate  (chloroplast)
   Genes: Potri.004G199600 or Potri.006G207700 or Potri.009G161001 or Potri.016G074200 or Potri.002G122900 or Potri.014G080600 or Potri.012G063400 or Potri.014G022900
   Note: Evidence and GPR from Uniprot or BRENDA